# Biosynthesis of secondary metabolites - Halalkaliarchaeum sp. AArc-CO (part 1 of 2)
KEGG pathway haaa01110
Organism: Halalkaliarchaeum sp. AArc-CO (Prokaryotes > Archaea > Methanobacteriota > Halalkaliarchaeum)
The steps and any description are KEGG's general ones. This genome's genes are matched to them by orthology.
Class: Pathway map

Valine/isoleucine biosynthesis, pyruvate => valine / 2-oxobutanoate => isoleucine (module M00019, complete in this genome)
1. Pyruvate <=> (S)-2-Acetolactate. (S)-2-Acetolactate + CO2 <=> 2 Pyruvate (R00226, EC 2.2.1.6). Catalysed by acetolactate synthase I/II/III large subunit: ilvB (AArcCO_1090); acetolactate synthase I/III small subunit: ilvH (AArcCO_1091).
2. (S)-2-Acetolactate <=> 3-Hydroxy-3-methyl-2-oxobutanoic acid (R05071, EC 1.1.1.86). Catalysed by ketol-acid reductoisomerase: ilvC (AArcCO_1092).
3. 3-Hydroxy-3-methyl-2-oxobutanoic acid <=> (R)-2,3-Dihydroxy-3-methylbutanoate. (R)-2,3-Dihydroxy-3-methylbutanoate + NADP+ <=> 3-Hydroxy-3-methyl-2-oxobutanoic acid + NADPH + H+ (R04440, EC 1.1.1.86). Catalysed by ketol-acid reductoisomerase: ilvC.
* Alternative to steps 2-3: (S)-2-Acetolactate => (R)-2,3-Dihydroxy-3-methylbutanoate. (R)-2,3-Dihydroxy-3-methylbutanoate + NADP+ <=> (S)-2-Acetolactate + NADPH + H+ (R04439, EC 1.1.1.86). Catalysed by ketol-acid reductoisomerase: ilvC.
4. (R)-2,3-Dihydroxy-3-methylbutanoate <=> 3-Methyl-2-oxobutanoic acid. (R)-2,3-Dihydroxy-3-methylbutanoate <=> 3-Methyl-2-oxobutanoic acid + H2O (R04441, EC 4.2.1.9). Catalysed by dihydroxy-acid dehydratase: ilvD (AArcCO_1195).
5. 3-Methyl-2-oxobutanoic acid <=> L-Valine. L-Valine + 2-Oxoglutarate <=> 3-Methyl-2-oxobutanoic acid + L-Glutamate (R01214, EC 2.6.1.42). Catalysed by branched-chain amino acid aminotransferase: ilvE (AArcCO_0078), ilvE2 (AArcCO_0182).
6. New starting compound: 2-Oxobutanoate <=> (S)-2-Aceto-2-hydroxybutanoate. Pyruvate + 2-Oxobutanoate <=> (S)-2-Aceto-2-hydroxybutanoate + CO2 (R08648, EC 2.2.1.6). Catalysed by acetolactate synthase I/II/III large subunit: ilvB; acetolactate synthase I/III small subunit: ilvH.
7. (S)-2-Aceto-2-hydroxybutanoate <=> (R)-3-Hydroxy-3-methyl-2-oxopentanoate (R05069, EC 1.1.1.86). Catalysed by ketol-acid reductoisomerase: ilvC.
8. (R)-3-Hydroxy-3-methyl-2-oxopentanoate <=> (R)-2,3-Dihydroxy-3-methylpentanoate. (R)-2,3-Dihydroxy-3-methylpentanoate + NADP+ <=> (R)-3-Hydroxy-3-methyl-2-oxopentanoate + NADPH + H+ (R05068, EC 1.1.1.86). Catalysed by ketol-acid reductoisomerase: ilvC.
9. (R)-2,3-Dihydroxy-3-methylpentanoate <=> (S)-3-Methyl-2-oxopentanoic acid. (R)-2,3-Dihydroxy-3-methylpentanoate <=> (S)-3-Methyl-2-oxopentanoic acid + H2O (R05070, EC 4.2.1.9). Catalysed by dihydroxy-acid dehydratase: ilvD.
10. (S)-3-Methyl-2-oxopentanoic acid <=> L-Isoleucine. L-Isoleucine + 2-Oxoglutarate <=> (S)-3-Methyl-2-oxopentanoic acid + L-Glutamate (R02199, EC 2.6.1.42). Catalysed by branched-chain amino acid aminotransferase: ilvE, ilvE2.

C5 isoprenoid biosynthesis, mevalonate pathway, archaea (module M00849, complete in this genome)
1. Acetyl-CoA <=> Acetoacetyl-CoA. 2 Acetyl-CoA <=> CoA + Acetoacetyl-CoA (R00238, EC 2.3.1.16, 2.3.1.9). Catalysed by acetyl-CoA C-acetyltransferase: paaJ (AArcCO_1644), paaJ2 (AArcCO_2135); acetyl-CoA acyltransferase: paaJ3 (AArcCO_2238).
2. Acetoacetyl-CoA + Acetyl-CoA <=> (S)-3-Hydroxy-3-methylglutaryl-CoA. (S)-3-Hydroxy-3-methylglutaryl-CoA + CoA <=> Acetyl-CoA + H2O + Acetoacetyl-CoA (R01978, EC 2.3.3.10). Catalysed by hydroxymethylglutaryl-CoA synthase: pksG (AArcCO_0282).
3. (S)-3-Hydroxy-3-methylglutaryl-CoA <=> (R)-Mevalonate. (R)-Mevalonate + CoA + 2 NADP+ <=> (S)-3-Hydroxy-3-methylglutaryl-CoA + 2 NADPH + 2 H+ (R02082, EC 1.1.1.34). Catalysed by hydroxymethylglutaryl-CoA reductase (NADPH): hmg1 (AArcCO_1193).
4. (R)-Mevalonate <=> (R)-5-Phosphomevalonate. ATP + (R)-Mevalonate <=> ADP + (R)-5-Phosphomevalonate (R02245, EC 2.7.1.36). Catalysed by mevalonate kinase: erg12 (AArcCO_1181).
5. (R)-5-Phosphomevalonate <=> trans-Anhydromevalonate 5-phosphate. (R)-5-Phosphomevalonate <=> trans-Anhydromevalonate 5-phosphate + H2O (R12894, EC 4.2.1.182). Catalysed by phosphomecalonate degydratase small subunit: AArcCO_0146; phosphomecalonate degydratase large subunit: AArcCO_0145.
6. trans-Anhydromevalonate 5-phosphate <=> Isopentenyl phosphate. trans-Anhydromevalonate 5-phosphate <=> Isopentenyl phosphate + CO2 (R12895, EC 4.1.1.126). Catalysed by flavin prenyltransferase: ubiX (AArcCO_0147); anhydromevalonate phosphate decarboxylase: ubiD (AArcCO_0144).
* Alternative to steps 5-6: (R)-5-Phosphomevalonate <=> Isopentenyl phosphate. (R)-5-Phosphomevalonate + ATP <=> Isopentenyl phosphate + ADP + Orthophosphate + CO2 (R10561, EC 4.1.1.99). Catalysed by phosphomevalonate decarboxylase: mvd1 (AArcCO_2522).
7. From the product of step 3: (R)-Mevalonate <=> (R)-Mevalonate 3-phosphate. Reaction R10779. No gene is listed for this step.
8. (R)-Mevalonate 3-phosphate <=> (R)-Mevalonate 3,5-bisphosphate. Reaction R10780. No gene is listed for this step.
9. (R)-Mevalonate 3,5-bisphosphate <=> Isopentenyl phosphate. Reaction R10781. No gene is listed for this step.
10. Isopentenyl phosphate <=> Isopentenyl diphosphate. ATP + Isopentenyl phosphate <=> ADP + Isopentenyl diphosphate (R10093, EC 2.7.4.26). Catalysed by isopentenyl phosphate kinase: AArcCO_1182.
11. Isopentenyl diphosphate <=> Dimethylallyl diphosphate (R01123, EC 5.3.3.2). Catalysed by isopentenyl-diphosphate Delta-isomerase: lldD (AArcCO_1328), idi (AArcCO_1422).

Tryptophan biosynthesis, chorismate => tryptophan (module M00023, complete in this genome)
1. Chorismate <=> Anthranilate. Chorismate + Ammonia <=> Anthranilate + Pyruvate + H2O (R00985, EC 4.1.3.27). Catalysed by anthranilate synthase component I: trpE (AArcCO_0080), trpE2 (AArcCO_0652); anthranilate synthase component II: pabA (AArcCO_0079), pabA2 (AArcCO_0653). Alternatively: Chorismate + L-Glutamine <=> Anthranilate + Pyruvate + L-Glutamate (R00986, EC 4.1.3.27). Catalysed by anthranilate synthase component I: trpE, trpE2; anthranilate synthase component II: pabA, pabA2.
2. Anthranilate <=> N-(5-Phospho-D-ribosyl)anthranilate. N-(5-Phospho-D-ribosyl)anthranilate + Diphosphate <=> Anthranilate + 5-Phospho-alpha-D-ribose 1-diphosphate (R01073, EC 2.4.2.18). Catalysed by anthranilate phosphoribosyltransferase: trpD (AArcCO_0650).
3. N-(5-Phospho-D-ribosyl)anthranilate <=> 1-(2-Carboxyphenylamino)-1-deoxy-D-ribulose 5-phosphate (R03509, EC 5.3.1.24). Catalysed by phosphoribosylanthranilate isomerase: trpF (AArcCO_0651).
4. 1-(2-Carboxyphenylamino)-1-deoxy-D-ribulose 5-phosphate <=> Indoleglycerol phosphate. 1-(2-Carboxyphenylamino)-1-deoxy-D-ribulose 5-phosphate <=> Indoleglycerol phosphate + CO2 + H2O (R03508, EC 4.1.1.48). Catalysed by indole-3-glycerol phosphate synthase: trpC (AArcCO_2296).
5. Indoleglycerol phosphate <=> L-Tryptophan. L-Serine + Indoleglycerol phosphate <=> L-Tryptophan + D-Glyceraldehyde 3-phosphate + H2O (R02722, EC 4.2.1.20). Catalysed by tryptophan synthase alpha chain: trpA (AArcCO_2294); tryptophan synthase beta chain: trpB (AArcCO_0703), trpB2 (AArcCO_2295).

Threonine biosynthesis, aspartate => homoserine => threonine (module M00018, complete in this genome)
1. L-Aspartate <=> 4-Phospho-L-aspartate. ATP + L-Aspartate <=> ADP + 4-Phospho-L-aspartate (R00480, EC 2.7.2.4). Catalysed by aspartate kinase: lysC (AArcCO_3069).
2. 4-Phospho-L-aspartate <=> L-Aspartate 4-semialdehyde. L-Aspartate 4-semialdehyde + Orthophosphate + NADP+ <=> 4-Phospho-L-aspartate + NADPH + H+ (R02291, EC 1.2.1.11). Catalysed by aspartate-semialdehyde dehydrogenase: asd (AArcCO_1826).
3. L-Aspartate 4-semialdehyde <=> L-Homoserine. L-Homoserine + NAD+ <=> L-Aspartate 4-semialdehyde + NADH + H+ (R01773, EC 1.1.1.3). Catalysed by homoserine dehydrogenase: thrA (AArcCO_2529). Alternatively: L-Homoserine + NADP+ <=> L-Aspartate 4-semialdehyde + NADPH + H+ (R01775, EC 1.1.1.3). Catalysed by homoserine dehydrogenase: thrA.
4. L-Homoserine <=> O-Phospho-L-homoserine. ATP + L-Homoserine <=> ADP + O-Phospho-L-homoserine (R01771, EC 2.7.1.39). Catalysed by homoserine kinase: thrB (AArcCO_1462).
5. O-Phospho-L-homoserine <=> L-Threonine. O-Phospho-L-homoserine + H2O <=> L-Threonine + Orthophosphate (R01466, EC 4.2.3.1). Catalysed by threonine synthase: thrC (AArcCO_0195), thrC3 (AArcCO_1294), thrC4 (AArcCO_1566), thrC5 (AArcCO_2624).

Bacterioruberin biosynthesis, archaea, lycopene => bacterioruberin (module M01041, complete in this genome)
1. Lycopene <=> Dihydroisopentenyldehydrorhodopin. Dimethylallyl diphosphate + Lycopene + H2O <=> Dihydroisopentenyldehydrorhodopin + Diphosphate (R12285, EC 2.5.1.150). Catalysed by lycopene elongase/hydratase (dihydrobisanhydrobacterioruberin-forming): ubiA2 (AArcCO_0656).
2. Dihydroisopentenyldehydrorhodopin <=> Isopentenyldehydrorhodopin. Dihydroisopentenyldehydrorhodopin + Acceptor <=> Isopentenyldehydrorhodopin + Reduced acceptor (R12708, EC 1.3.99.37). Catalysed by 1-hydroxy-2-isopentenylcarotenoid 3,4-desaturase: AArcCO_0655, AArcCO_1237.
3. Isopentenyldehydrorhodopin <=> Dihydrobisanhydrobacterioruberin. Dimethylallyl diphosphate + Isopentenyldehydrorhodopin + H2O <=> Dihydrobisanhydrobacterioruberin + Diphosphate (R12286, EC 2.5.1.150). Catalysed by lycopene elongase/hydratase (dihydrobisanhydrobacterioruberin-forming): ubiA2.
4. Dihydrobisanhydrobacterioruberin <=> Bisanhydrobacterioruberin. Dihydrobisanhydrobacterioruberin + Acceptor <=> Bisanhydrobacterioruberin + Reduced acceptor (R12709, EC 1.3.99.37). Catalysed by 1-hydroxy-2-isopentenylcarotenoid 3,4-desaturase: AArcCO_0655, AArcCO_1237.
5. Bisanhydrobacterioruberin <=> Monoanhydrobacterioruberin. Monoanhydrobacterioruberin <=> Bisanhydrobacterioruberin + H2O (R12712, EC 4.2.1.161). Catalysed by bisanhydrobacterioruberin hydratase: AArcCO_0657.
6. Monoanhydrobacterioruberin <=> Bacterioruberin. Bacterioruberin <=> Monoanhydrobacterioruberin + H2O (R12711, EC 4.2.1.161). Catalysed by bisanhydrobacterioruberin hydratase: AArcCO_0657.

Leucine biosynthesis, 2-oxoisovalerate => 2-oxoisocaproate (module M00432, complete in this genome)
1. 3-Methyl-2-oxobutanoic acid + Acetyl-CoA <=> alpha-Isopropylmalate. alpha-Isopropylmalate + CoA <=> Acetyl-CoA + 3-Methyl-2-oxobutanoic acid + H2O (R01213, EC 2.3.3.13). Catalysed by 2-isopropylmalate synthase: leuA (AArcCO_1089).
2. alpha-Isopropylmalate <=> (2R,3S)-3-Isopropylmalate. alpha-Isopropylmalate <=> 2-Isopropylmaleate + H2O (R03968, EC 4.2.1.33). Catalysed by 3-isopropylmalate/(R)-2-methylmalate dehydratase large subunit: leuC (AArcCO_1094); 3-isopropylmalate/(R)-2-methylmalate dehydratase small subunit: leuD (AArcCO_1095). Then: (2R,3S)-3-Isopropylmalate <=> 2-Isopropylmaleate + H2O (R04001, EC 4.2.1.33). Catalysed by 3-isopropylmalate/(R)-2-methylmalate dehydratase large subunit: leuC; 3-isopropylmalate/(R)-2-methylmalate dehydratase small subunit: leuD.
3. (2R,3S)-3-Isopropylmalate => 4-Methyl-2-oxopentanoate. (2R,3S)-3-Isopropylmalate + NAD+ <=> (2S)-2-Isopropyl-3-oxosuccinate + NADH + H+ (R04426, EC 1.1.1.85). Catalysed by 3-isopropylmalate dehydrogenase: leuB (AArcCO_1096). Then: 4-Methyl-2-oxopentanoate + CO2 <=> (2S)-2-Isopropyl-3-oxosuccinate (R01652). Non-enzymatic.

C10-C20 isoprenoid biosynthesis, bacteria (module M00364, complete in this genome)
1. Dimethylallyl diphosphate + Isopentenyl diphosphate <=> Geranyl diphosphate. Dimethylallyl diphosphate + Isopentenyl diphosphate <=> Diphosphate + Geranyl diphosphate (R01658, EC 2.5.1.1). Catalysed by geranylgeranyl diphosphate synthase, type I: ispA (AArcCO_1059), ispA3 (AArcCO_2634).
2. Geranyl diphosphate + Isopentenyl diphosphate <=> trans,trans-Farnesyl diphosphate. Geranyl diphosphate + Isopentenyl diphosphate <=> Diphosphate + trans,trans-Farnesyl diphosphate (R02003, EC 2.5.1.10). Catalysed by geranylgeranyl diphosphate synthase, type I: ispA, ispA3.
3. trans,trans-Farnesyl diphosphate + Isopentenyl diphosphate <=> Geranylgeranyl diphosphate. trans,trans-Farnesyl diphosphate + Isopentenyl diphosphate <=> Diphosphate + Geranylgeranyl diphosphate (R02061, EC 2.5.1.29). Catalysed by geranylgeranyl diphosphate synthase, type I: ispA, ispA3.

Cysteine biosynthesis, serine => cysteine (module M00021, complete in this genome)
1. L-Serine <=> O-Acetyl-L-serine. L-Serine + Acetyl-CoA <=> O-Acetyl-L-serine + CoA (R00586, EC 2.3.1.30). Catalysed by serine O-acetyltransferase: cysE (AArcCO_1766).
2. O-Acetyl-L-serine + Hydrogen sulfide <=> L-Cysteine. O-Acetyl-L-serine + Hydrogen sulfide <=> L-Cysteine + Acetate (R00897, EC 2.5.1.47). Catalysed by cysteine synthase: cysK (AArcCO_0322), cysK3 (AArcCO_2429).

Histidine biosynthesis, PRPP => histidine (module M00026, partly present)
1. 5-Phospho-alpha-D-ribose 1-diphosphate <=> 1-(5-Phospho-D-ribosyl)-ATP. 1-(5-Phospho-D-ribosyl)-ATP + Diphosphate <=> ATP + 5-Phospho-alpha-D-ribose 1-diphosphate (R01071, EC 2.4.2.17). Catalysed by ATP phosphoribosyltransferase: hisG (AArcCO_1567).
2. 1-(5-Phospho-D-ribosyl)-ATP <=> Phosphoribosyl-AMP. 1-(5-Phospho-D-ribosyl)-ATP + H2O <=> Phosphoribosyl-AMP + Diphosphate (R04035, EC 3.6.1.31). Catalysed by phosphoribosyl-ATP pyrophosphohydrolase: hisI (AArcCO_0150).
3. Phosphoribosyl-AMP <=> 5-(5-Phospho-D-ribosylaminoformimino)-1-(5-phosphoribosyl)-imidazole-4-carboxamide. Phosphoribosyl-AMP + H2O <=> 5-(5-Phospho-D-ribosylaminoformimino)-1-(5-phosphoribosyl)-imidazole-4-carboxamide (R04037, EC 3.5.4.19). Catalysed by phosphoribosyl-AMP cyclohydrolase: hisI2 (AArcCO_0331).
4. 5-(5-Phospho-D-ribosylaminoformimino)-1-(5-phosphoribosyl)-imidazole-4-carboxamide <=> N-(5'-Phospho-D-1'-ribulosylformimino)-5-amino-1-(5''-phospho-D-ribosyl)-4-imidazolecarboxamide (R04640, EC 5.3.1.16). Catalysed by phosphoribosylformimino-5-aminoimidazole carboxamide ribotide isomerase: hisA (AArcCO_3017).
5. N-(5'-Phospho-D-1'-ribulosylformimino)-5-amino-1-(5''-phospho-D-ribosyl)-4-imidazolecarboxamide <=> D-erythro-1-(Imidazol-4-yl)glycerol 3-phosphate. N-(5'-Phospho-D-1'-ribulosylformimino)-5-amino-1-(5''-phospho-D-ribosyl)-4-imidazolecarboxamide + L-Glutamine <=> D-erythro-1-(Imidazol-4-yl)glycerol 3-phosphate + 1-(5'-Phosphoribosyl)-5-amino-4-imidazolecarboxamide + L-Glutamate (R04558, EC 4.3.2.10). Catalysed by imidazole glycerol-phosphate synthase subunit HisF: hisF (AArcCO_1750); imidazole glycerol-phosphate synthase subunit HisH: hisH (AArcCO_0096).
6. D-erythro-1-(Imidazol-4-yl)glycerol 3-phosphate <=> 3-(Imidazol-4-yl)-2-oxopropyl phosphate. D-erythro-1-(Imidazol-4-yl)glycerol 3-phosphate <=> 3-(Imidazol-4-yl)-2-oxopropyl phosphate + H2O (R03457, EC 4.2.1.19). Catalysed by imidazoleglycerol-phosphate dehydratase: hisB (AArcCO_3032).
7. 3-(Imidazol-4-yl)-2-oxopropyl phosphate <=> L-Histidinol phosphate. L-Histidinol phosphate + 2-Oxoglutarate <=> 3-(Imidazol-4-yl)-2-oxopropyl phosphate + L-Glutamate (R03243, EC 2.6.1.9). Catalysed by histidinol-phosphate aminotransferase: hisC2 (AArcCO_2312).
8. L-Histidinol phosphate <=> L-Histidinol. Reaction R03013. No gene is listed for this step.
9. L-Histidinol <=> L-Histidinal. L-Histidinol + NAD+ <=> L-Histidinal + NADH + H+ (R03012, EC 1.1.1.23). Catalysed by histidinol dehydrogenase: hisD (AArcCO_1119).
10. L-Histidinal <=> L-Histidine. L-Histidinal + H2O + NAD+ <=> L-Histidine + NADH + H+ (R01163, EC 1.1.1.23). Catalysed by histidinol dehydrogenase: hisD.

Heme biosynthesis, plants and bacteria, glutamate => heme (module M00121, partly present)
1. L-Glutamate <=> L-Glutamyl-tRNA(Glu). tRNA(Glu) + L-Glutamate + ATP <=> L-Glutamyl-tRNA(Glu) + Diphosphate + AMP (R05578, EC 6.1.1.17). Catalysed by glutamyl-tRNA synthetase: glnS (AArcCO_1485).
2. L-Glutamyl-tRNA(Glu) <=> (S)-4-Amino-5-oxopentanoate. L-Glutamyl-tRNA(Glu) + NADPH + H+ <=> (S)-4-Amino-5-oxopentanoate + tRNA(Glu) + NADP+ (R04109, EC 1.2.1.70). Catalysed by glutamyl-tRNA reductase: hemA (AArcCO_2834).
3. (S)-4-Amino-5-oxopentanoate <=> 5-Aminolevulinate. 5-Aminolevulinate <=> (S)-4-Amino-5-oxopentanoate (R02272, EC 5.4.3.8). Catalysed by glutamate-1-semialdehyde 2,1-aminomutase: hemL (AArcCO_0319).
4. 5-Aminolevulinate <=> Porphobilinogen. 2 5-Aminolevulinate <=> Porphobilinogen + 2 H2O (R00036, EC 4.2.1.24). Catalysed by porphobilinogen synthase: hemB (AArcCO_0087).
5. Porphobilinogen <=> Hydroxymethylbilane. 4 Porphobilinogen + H2O <=> Hydroxymethylbilane + 4 Ammonia (R00084, EC 2.5.1.61). Catalysed by hydroxymethylbilane synthase: hemC (AArcCO_0058).
6. Hydroxymethylbilane <=> Uroporphyrinogen III. Hydroxymethylbilane <=> Uroporphyrinogen III + H2O (R03165, EC 4.2.1.75). Catalysed by uroporphyrinogen-III synthase: hemD (AArcCO_0059).
7. Uroporphyrinogen III <=> Coproporphyrinogen III. Uroporphyrinogen III <=> Coproporphyrinogen III + 4 CO2 (R03197, EC 4.1.1.37). Catalysed by uroporphyrinogen decarboxylase: hemE (AArcCO_0415).
8. Coproporphyrinogen III <=> Protoporphyrinogen IX. Reaction R03220 or R06895. No gene is listed for this step.
9. Protoporphyrinogen IX <=> Protoporphyrin. Protoporphyrinogen IX + 3 Oxygen <=> Protoporphyrin + 3 Hydrogen peroxide (R03222, EC 1.3.3.4). Catalysed by protoporphyrinogen/coproporphyrinogen III oxidase: hemY (AArcCO_1459).
10. Protoporphyrin <=> Heme. Protoporphyrin + Fe2+ <=> Heme + 2 H+ (R00310, EC 4.98.1.1). Catalysed by protoporphyrin/coproporphyrin ferrochelatase: hemH (AArcCO_0416).

Siroheme biosynthesis, glutamyl-tRNA => siroheme (module M00846, partly present)
1. L-Glutamyl-tRNA(Glu) <=> (S)-4-Amino-5-oxopentanoate. Reaction R04109 (hemA), as in step 2 of module M00121.
2. (S)-4-Amino-5-oxopentanoate <=> 5-Aminolevulinate. Reaction R02272 (hemL), as in step 3 of module M00121.
3. 5-Aminolevulinate <=> Porphobilinogen. Reaction R00036 (hemB), as in step 4 of module M00121.
4. Porphobilinogen <=> Hydroxymethylbilane. Reaction R00084 (hemC), as in step 5 of module M00121.
5. Hydroxymethylbilane <=> Uroporphyrinogen III. Reaction R03165 (hemD), as in step 6 of module M00121.
6. Uroporphyrinogen III <=> Precorrin 2. 2 S-Adenosyl-L-methionine + Uroporphyrinogen III <=> 2 S-Adenosyl-L-homocysteine + Precorrin 2 (R03194, EC 2.1.1.107). Catalysed by uroporphyrin-III C-methyltransferase: cysG2 (AArcCO_2849).
7. Precorrin 2 <=> Sirohydrochlorin. Precorrin 2 + NAD+ <=> Sirohydrochlorin + NADH + H+ (R03947, EC 1.3.1.76). Catalysed by precorrin-2 dehydrogenase: cysG (AArcCO_2848).
8. Sirohydrochlorin <=> Siroheme. Reaction R02864. No gene is listed for this step.

Lysine biosynthesis, DAP aminotransferase pathway, aspartate => lysine (module M00527, partly present)
1. L-Aspartate <=> 4-Phospho-L-aspartate. Reaction R00480 (lysC), as in step 1 of module M00018.
2. 4-Phospho-L-aspartate <=> L-Aspartate 4-semialdehyde. Reaction R02291 (asd), as in step 2 of module M00018.
3. L-Aspartate 4-semialdehyde <=> (2S,4S)-4-Hydroxy-2,3,4,5-tetrahydrodipicolinate. L-Aspartate 4-semialdehyde + Pyruvate <=> (2S,4S)-4-Hydroxy-2,3,4,5-tetrahydrodipicolinate + H2O (R10147, EC 4.3.3.7). Catalysed by 4-hydroxy-tetrahydrodipicolinate synthase: dapA (AArcCO_1688).
4. (2S,4S)-4-Hydroxy-2,3,4,5-tetrahydrodipicolinate <=> 2,3,4,5-Tetrahydrodipicolinate. Reaction R04198 or R04199. No gene is listed for this step.
5. 2,3,4,5-Tetrahydrodipicolinate <=> LL-2,6-Diaminoheptanedioate. Reaction R07613. No gene is listed for this step.
6. LL-2,6-Diaminoheptanedioate <=> meso-2,6-Diaminoheptanedioate (R02735, EC 5.1.1.7). Catalysed by diaminopimelate epimerase: dapF (AArcCO_1692).
7. meso-2,6-Diaminoheptanedioate <=> L-Lysine. meso-2,6-Diaminoheptanedioate <=> L-Lysine + CO2 (R00451, EC 4.1.1.20). Catalysed by diaminopimelate decarboxylase: lysA (AArcCO_1691).

Shikimate pathway, phosphoenolpyruvate + erythrose-4P => chorismate (module M00022, partly present)
1. Phosphoenolpyruvate + D-Erythrose 4-phosphate <=> 2-Dehydro-3-deoxy-D-arabino-heptonate 7-phosphate. Reaction R01826. No gene is listed for this step.
2. 2-Dehydro-3-deoxy-D-arabino-heptonate 7-phosphate <=> 3-Dehydroquinate. Reaction R03083. No gene is listed for this step.
3. 3-Dehydroquinate <=> 3-Dehydroshikimate. 3-Dehydroquinate <=> 3-Dehydroshikimate + H2O (R03084, EC 4.2.1.10). Catalysed by 3-dehydroquinate dehydratase I: aroD (AArcCO_1947).
4. 3-Dehydroshikimate <=> Shikimate. Shikimate + NADP+ <=> 3-Dehydroshikimate + NADPH + H+ (R02413, EC 1.1.1.25). Catalysed by shikimate dehydrogenase: aroE (AArcCO_2387).
5. Shikimate <=> Shikimate 3-phosphate. ATP + Shikimate <=> ADP + Shikimate 3-phosphate (R02412, EC 2.7.1.71). Catalysed by shikimate kinase: aroK2 (AArcCO_0976).
6. Shikimate 3-phosphate <=> 5-O-(1-Carboxyvinyl)-3-phosphoshikimate. Phosphoenolpyruvate + Shikimate 3-phosphate <=> Orthophosphate + 5-O-(1-Carboxyvinyl)-3-phosphoshikimate (R03460, EC 2.5.1.19). Catalysed by 3-phosphoshikimate 1-carboxyvinyltransferase: aroA (AArcCO_1142).
7. 5-O-(1-Carboxyvinyl)-3-phosphoshikimate <=> Chorismate. 5-O-(1-Carboxyvinyl)-3-phosphoshikimate <=> Chorismate + Orthophosphate (R01714, EC 4.2.3.5). Catalysed by chorismate synthase: aroC (AArcCO_1141).

Menaquinone biosynthesis, chorismate (+ polyprenyl-PP) => menaquinol (module M00116, partly present)
1. Chorismate <=> Isochorismate (R01717, EC 5.4.4.2). Catalysed by menaquinone-specific isochorismate synthase: menF (AArcCO_2086).
2. Isochorismate <=> 2-Succinyl-5-enolpyruvyl-6-hydroxy-3-cyclohexene-1-carboxylate. Isochorismate + 2-Oxoglutarate <=> 2-Succinyl-5-enolpyruvyl-6-hydroxy-3-cyclohexene-1-carboxylate + CO2 (R08165, EC 2.2.1.9). Catalysed by 2-succinyl-5-enolpyruvyl-6-hydroxy-3-cyclohexene-1-carboxylate synthase: menD (AArcCO_0882).
3. 2-Succinyl-5-enolpyruvyl-6-hydroxy-3-cyclohexene-1-carboxylate <=> (1R,6R)-6-Hydroxy-2-succinylcyclohexa-2,4-diene-1-carboxylate. Reaction R08166. No gene is listed for this step.
4. (1R,6R)-6-Hydroxy-2-succinylcyclohexa-2,4-diene-1-carboxylate <=> 2-Succinylbenzoate. 2-Succinylbenzoate + H2O <=> (1R,6R)-6-Hydroxy-2-succinylcyclohexa-2,4-diene-1-carboxylate (R04031, EC 4.2.1.113). Catalysed by o-succinylbenzoate synthase: rspA (AArcCO_0134).
5. 2-Succinylbenzoate <=> 2-Succinylbenzoyl-CoA. Reaction R04030. No gene is listed for this step.
6. 2-Succinylbenzoyl-CoA <=> 1,4-Dihydroxy-2-naphthoyl-CoA. 2-Succinylbenzoyl-CoA <=> 1,4-Dihydroxy-2-naphthoyl-CoA + H2O (R07263, EC 4.1.3.36). Catalysed by naphthoate synthase: menB (AArcCO_0811).
7. 1,4-Dihydroxy-2-naphthoyl-CoA <=> 1,4-Dihydroxy-2-naphthoate. Reaction R07262. No gene is listed for this step.
8. 1,4-Dihydroxy-2-naphthoate + all-trans-Polyprenyl diphosphate <=> Demethylmenaquinol. all-trans-Polyprenyl diphosphate + 1,4-Dihydroxy-2-naphthoate <=> Demethylmenaquinol + Diphosphate + CO2 (R10757, EC 2.5.1.74). Catalysed by 1,4-dihydroxy-2-naphthoate polyprenyltransferase: menA (AArcCO_0135).
9. Demethylmenaquinol <=> Menaquinol. Reaction R09736. No gene is listed for this step.

Ornithine-ammonia cycle (module M00978, partly present)
1. Ammonia <=> L-Glutamine. ATP + L-Glutamate + Ammonia <=> ADP + Orthophosphate + L-Glutamine (R00253, EC 6.3.1.2). Catalysed by glutamine synthetase: glnA (AArcCO_1952).
2. L-Glutamine <=> Carbamoyl phosphate. 2 ATP + L-Glutamine + HCO3- + H2O <=> 2 ADP + Orthophosphate + L-Glutamate + Carbamoyl phosphate (R00575, EC 6.3.5.5). Catalysed by carbamoyl-phosphate synthase large subunit: carB (AArcCO_1897); carbamoyl-phosphate synthase small subunit: carA (AArcCO_1420).
3. Carbamoyl phosphate <=> L-Citrulline. Carbamoyl phosphate + L-Ornithine <=> Orthophosphate + L-Citrulline (R01398, EC 2.1.3.3). Catalysed by ornithine carbamoyltransferase: argF (AArcCO_0040), argF2 (AArcCO_2195).
4. L-Citrulline <=> N-(L-Arginino)succinate. ATP + L-Citrulline + L-Aspartate <=> AMP + Diphosphate + N-(L-Arginino)succinate (R01954, EC 6.3.4.5). Catalysed by argininosuccinate synthase: argG (AArcCO_0048).
5. N-(L-Arginino)succinate <=> L-Arginine. N-(L-Arginino)succinate <=> Fumarate + L-Arginine (R01086, EC 4.3.2.1). Catalysed by argininosuccinate lyase: argH (AArcCO_0047).
6. L-Arginine <=> CO2 + Ammonia. Reaction R13308. No gene is listed for this step.

Glyoxylate cycle (module M00012, partly present)
1. Acetyl-CoA + Oxaloacetate <=> Citrate. Citrate + CoA <=> Acetyl-CoA + H2O + Oxaloacetate (R00351, EC 2.3.3.5). Catalysed by 2-methylcitrate synthase: gltA (AArcCO_2237).
2. Citrate <=> cis-Aconitate. Citrate <=> cis-Aconitate + H2O (R01325, EC 4.2.1.3). Catalysed by aconitate hydratase A / 2-methylisocitrate dehydratase: acnA (AArcCO_0934), acnA2 (AArcCO_2928).
3. cis-Aconitate <=> Isocitrate. Isocitrate <=> cis-Aconitate + H2O (R01900, EC 4.2.1.3). Catalysed by aconitate hydratase A / 2-methylisocitrate dehydratase: acnA, acnA2.
4. Isocitrate <=> Glyoxylate. Reaction R00479. No gene is listed for this step.
5. Acetyl-CoA + Glyoxylate => (S)-Malate. L-Malyl-CoA <=> Acetyl-CoA + Glyoxylate (R00473, EC 4.1.3.24). Catalysed by bifunctional (S)-malyl-CoA lyase/thioesterase: mcl (AArcCO_0901). Then: L-Malyl-CoA + H2O <=> (S)-Malate + CoA (R10612, EC 3.1.2.30). Catalysed by bifunctional (S)-malyl-CoA lyase/thioesterase: mcl.
6. (S)-Malate <=> Oxaloacetate. (S)-Malate + NAD+ <=> Oxaloacetate + NADH + H+ (R00342, EC 1.1.1.37). Catalysed by malate dehydrogenase: mdh (AArcCO_0189).

Phenylalanine biosynthesis, chorismate => phenylpyruvate => phenylalanine (module M00024, partly present)
1. Chorismate <=> Prephenate (R01715, EC 5.4.99.5). Catalysed by chorismate mutase: pheA (AArcCO_0977).
2. Prephenate <=> Phenylpyruvate. Prephenate <=> Phenylpyruvate + H2O + CO2 (R01373, EC 4.2.1.51). Catalysed by prephenate dehydratase: pheA2 (AArcCO_2814).
3. Phenylpyruvate <=> L-Phenylalanine. L-Phenylalanine + 2-Oxoglutarate <=> Phenylpyruvate + L-Glutamate (R00694, EC 2.6.1.1, 2.6.1.9). Catalysed by aspartate aminotransferase: AArcCO_1605, AArcCO_2005, AArcCO_2279; histidinol-phosphate aminotransferase: hisC2.

Pantothenate biosynthesis, valine/L-aspartate => pantothenate (module M00119, partly present)
1. L-Valine <=> 3-Methyl-2-oxobutanoic acid. Reaction R01214 (ilvE, ilvE2), as in step 5 of module M00019.
2. 3-Methyl-2-oxobutanoic acid <=> 2-Dehydropantoate. 5,10-Methylenetetrahydrofolate + 3-Methyl-2-oxobutanoic acid + H2O <=> Tetrahydrofolate + 2-Dehydropantoate (R01226, EC 2.1.2.11). Catalysed by 3-methyl-2-oxobutanoate hydroxymethyltransferase: panB (AArcCO_2315).
3. 2-Dehydropantoate <=> (R)-Pantoate. (R)-Pantoate + NADP+ <=> 2-Dehydropantoate + NADPH + H+ (R02472, EC 1.1.1.169). Catalysed by 2-dehydropantoate 2-reductase: apbA (AArcCO_3049).
4. New starting compound: L-Aspartate <=> beta-Alanine. Reaction R00489. No gene is listed for this step.
5. (R)-Pantoate + beta-Alanine <=> Pantothenate. Reaction R02473. No gene is listed for this step.

dTDP-L-Rha biosynthesis, Glc-1P => dTDP-L-Rha (module M00793, partly present)
1. D-Glucose 1-phosphate <=> dTDP-glucose. dTTP + D-Glucose 1-phosphate <=> Diphosphate + dTDP-glucose (R02328, EC 2.7.7.24). Catalysed by glucose-1-phosphate thymidylyltransferase: gcd1 (AArcCO_0409), aglF (AArcCO_1268), aglF2 (AArcCO_1898), gcd1-3 (AArcCO_2316); UDP-N-acetylglucosamine diphosphorylase / glucose-1-phosphate thymidylyltransferase / UDP-N-acetylgalactosamine diphosphorylase / glucosamine-1-phosphate N-acetyltransferase / galactosamine-1-phosphate N-acetyltransferase: gcd1-2 (AArcCO_1934).
2. dTDP-glucose <=> dTDP-4-oxo-6-deoxy-D-glucose. dTDP-glucose <=> dTDP-4-oxo-6-deoxy-D-glucose + H2O (R06513, EC 4.2.1.46). Catalysed by dTDP-glucose 4,6-dehydratase: rfbB (AArcCO_0845).
3. dTDP-4-oxo-6-deoxy-D-glucose <=> dTDP-4-dehydro-beta-L-rhamnose. Reaction R06514. No gene is listed for this step.
4. dTDP-4-dehydro-beta-L-rhamnose <=> dTDP-L-rhamnose. Reaction R02777. No gene is listed for this step.

Zeaxanthin biosynthesis, lycopene => beta-carotene => zeaxanthin (module M01045, partly present)
1. Lycopene <=> gamma-Carotene (R05341, EC 5.5.1.19). Catalysed by lycopene beta-cyclase: AArcCO_1241.
2. gamma-Carotene <=> beta-Carotene (R03824, EC 5.5.1.19). Catalysed by lycopene beta-cyclase: AArcCO_1241.
3. beta-Carotene <=> beta-Cryptoxanthin. Reaction R07558. No gene is listed for this step.
4. beta-Cryptoxanthin <=> Zeaxanthin. Reaction R07559. No gene is listed for this step.

Further reactions
* trans,trans-Farnesyl diphosphate <=> Presqualene diphosphate. 2 trans,trans-Farnesyl diphosphate <=> Diphosphate + Presqualene diphosphate (R00702, EC 2.5.1.21). Catalysed by farnesyl-diphosphate farnesyltransferase: erg9-2 (AArcCO_1027).
* Presqualene diphosphate <=> Squalene. Presqualene diphosphate + NADPH + H+ <=> Diphosphate + Squalene + NADP+ (R02872, EC 2.5.1.21). Catalysed by farnesyl-diphosphate farnesyltransferase: erg9-2.
* 3-Oxo-OPC8-CoA <=> OPC6-CoA. OPC6-CoA + Acetyl-CoA <=> CoA + 3-Oxo-OPC8-CoA (R07891, EC 2.3.1.16). Catalysed by acetyl-CoA acyltransferase: paaJ3.
* 3-Oxo-OPC6-CoA <=> OPC4-CoA. OPC4-CoA + Acetyl-CoA <=> CoA + 3-Oxo-OPC6-CoA (R07895, EC 2.3.1.16). Catalysed by acetyl-CoA acyltransferase: paaJ3.
* 3-Oxo-OPC4-CoA <=> (+)-7-Isojasmonic acid CoA. (+)-7-Isojasmonic acid CoA + Acetyl-CoA <=> CoA + 3-Oxo-OPC4-CoA (R07899, EC 2.3.1.16). Catalysed by acetyl-CoA acyltransferase: paaJ3.
* Geranylgeranyl diphosphate <=> Prephytoene diphosphate. 2 Geranylgeranyl diphosphate <=> Diphosphate + Prephytoene diphosphate (R02065, EC 2.5.1.32). Catalysed by 15-cis-phytoene synthase: erg9 (AArcCO_0659).
* Prephytoene diphosphate <=> 15-cis-Phytoene. Prephytoene diphosphate <=> Diphosphate + 15-cis-Phytoene (R04218, EC 2.5.1.32). Catalysed by 15-cis-phytoene synthase: erg9.
* D-Ribulose 1,5-bisphosphate <=> 2-Phosphoglycolate + 3-Phospho-D-glycerate. D-Ribulose 1,5-bisphosphate + Oxygen <=> 3-Phospho-D-glycerate + 2-Phosphoglycolate (R03140, EC 4.1.1.39). Catalysed by ribulose-bisphosphate carboxylase large chain: rbcL (AArcCO_0987).
* 2-Phosphoglycolate <=> Glycolate. 2-Phosphoglycolate + H2O <=> Glycolate + Orthophosphate (R01334, EC 3.1.3.18). Catalysed by phosphoglycolate phosphatase: gph3 (AArcCO_2313), gph4 (AArcCO_2654); phosphoglycolate phosphatase: cof (AArcCO_2475).
* Glyoxylate + L-Glutamate <=> 2-Oxoglutarate + Glycine. Glycine + 2-Oxoglutarate <=> Glyoxylate + L-Glutamate (R00372, EC 2.6.1.44). Catalysed by alanine-glyoxylate transaminase / serine-glyoxylate transaminase / serine-pyruvate transaminase: pucG (AArcCO_0133), pucG2 (AArcCO_0900).
* Glycine <=> L-Serine. 5,10-Methylenetetrahydrofolate + Glycine + H2O <=> Tetrahydrofolate + L-Serine (R00945, EC 2.1.2.1). Catalysed by glycine hydroxymethyltransferase: glyA (AArcCO_0928).
* L-Serine + Glyoxylate <=> Hydroxypyruvate + Glycine (R00588, EC 2.6.1.45). Catalysed by alanine-glyoxylate transaminase / serine-glyoxylate transaminase / serine-pyruvate transaminase: pucG, pucG2.
* Hydroxypyruvate <=> D-Glycerate. D-Glycerate + NAD+ <=> Hydroxypyruvate + NADH + H+ (R01388, EC 1.1.1.26). Catalysed by glyoxylate reductase: ldhA (AArcCO_2006).
* Glycine <=> Ammonia. Glycine + Tetrahydrofolate + NAD+ <=> 5,10-Methylenetetrahydrofolate + Ammonia + CO2 + NADH + H+ (R01221, EC 1.4.1.27). Catalysed by glycine cleavage system P protein (glycine dehydrogenase) subunit 1: gcvP2 (AArcCO_1497); glycine cleavage system P protein (glycine dehydrogenase) subunit 2: gcvP (AArcCO_1496); dihydrolipoyl dehydrogenase: lpd2 (AArcCO_2224); glycine cleavage system T protein (aminomethyltransferase): gcvT3 (AArcCO_1499), gcvT4 (AArcCO_1530); glycine cleavage system H protein: gcvH (AArcCO_1498).
* D-Ribulose 5-phosphate <=> L-3,4-Dihydroxybutan-2-one 4-phosphate. D-Ribulose 5-phosphate <=> L-3,4-Dihydroxybutan-2-one 4-phosphate + Formate (R07281, EC 4.1.99.12). Catalysed by 3,4-dihydroxy 2-butanone 4-phosphate synthase: ribB (AArcCO_0121).
